One subsystem of miBC2022_Adlercreutzia_murintestinalis_DSM112345-draft (thh32/MiMiC2), a genome-scale metabolic model of an organism or community that the file does not name: 5 reactions and 1 gene.

1. murein D,D-carboxypeptidase (murein5p5p) (periplasm), EC 3.4.16.4
   H2O + two linked disacharide pentapeptide murein units (uncrosslinked, middle of chain) <-> D-Alanine + two linked disacharide pentapeptide and tetrapeptide murein units (uncrosslinked, middle of chain)  (cytosol)
   Genes: NODE_11_length_80567_cov_14.797304_73575_75353

2. murein D,D-carboxypeptidase (murein5px4p) (periplasm), EC 3.4.16.4
   D-Alanine + two disacharide linked murein units, tetrapeptide corsslinked tetrapeptide (A2pm->D-ala) (middle of chain) -> H2O + two disacharide linked murein units, pentapeptide crosslinked tetrapeptide (A2pm->D-ala) (middle of chain)  (cytosol)
   Genes: NODE_11_length_80567_cov_14.797304_73575_75353

3. murein D,D-carboxypeptidase (murein5px4px4p) (periplasm), EC 3.4.16.4
   D-Alanine + three disacharide linked murein units (tetrapeptide crosslinked tetrapeptide (A2pm->D-ala) & tetrapeptide corsslinked tetrapeptide (A2pm->D-ala)) (middle of chain) -> H2O + three disacharide linked murein units (pentapeptide crosslinked tetrapeptide (A2pm->D-ala) tetrapeptide corsslinked tetrapeptide (A2pm->D-ala)) (middle of chain)  (cytosol)
   Genes: NODE_11_length_80567_cov_14.797304_73575_75353

4. murein D,D-carboxypeptidase (murein5p4p) (periplasm), EC 3.4.16.4
   H2O + two linked disacharide pentapeptide and tetrapeptide murein units (uncrosslinked, middle of chain) <-> D-Alanine + two linked disacharide tetrapeptide murein units (uncrosslinked, middle of chain)  (cytosol)
   Genes: NODE_11_length_80567_cov_14.797304_73575_75353

5. murein D,D-carboxypeptidase (murein5p3p) (periplasm), EC 3.4.16.4
   H2O + two linked disacharide pentapeptide and tripeptide murein units (uncrosslinked, middle of chain) <-> D-Alanine + two linked disacharide tetrapeptide and tripeptide murein units (uncrosslinked, middle of chain)  (cytosol)
   Genes: NODE_11_length_80567_cov_14.797304_73575_75353

Subsystem: peptidoglycan maturation (meso-diaminopimelate containing)